One subsystem of Recon3D (draeger-lab/ModelPolisher), a genome-scale metabolic model of Homo sapiens: 40 reactions and 33 genes.

1. Adenosylmethionine Decarboxylase, EC 4.1.1.50
   Proton + S-Adenosyl-L-Methionine -> Carbon Dioxide + S-Adenosylmethioninamine  (cytosol)
   Genes: AMD1
   Evidence: PMID 2460457

2. Arginine Decarboxylase, Mitochondrial, EC 4.1.1.19
   Proton + L-Arginine -> Carbon Dioxide + Agmatine  (mitochondrion)
   Genes: AZIN2
   Evidence: PMID 14752610

3. Agmatinase, Mitochondrial, EC 3.5.3.11
   Water + Agmatine -> Putrescine + Urea  (mitochondrion)
   Genes: AGMAT
   Evidence: PMID 11804860, 11914032, 15028567, 15465778

4. D-Arginine Oxidase, Perixosomal, EC 1.4.3.3
   Oxygen + Water + D-Arginine -> Hydrogen Peroxide + Ammonium + 5-Guanidino-2-Oxopentanoic Acid  (peroxisome)
   Genes: DAO
   Evidence: PMID 8103425, 9153402

5. D-Ornithine Oxidase, Perixosomal, EC 1.4.3.3
   Oxygen + Water + D-Ornithine -> Hydrogen Peroxide + Ammonium + 5-Amino-2-Oxopentanoic Acid  (peroxisome)
   Genes: DAO
   Evidence: PMID 8103425, 9153402

6. L-Glutamate 5-Semialdehyde Dehydratase, Reversible, Mitochondrial, EC 2.4.1.38
   L-Glutamate 5-Semialdehyde <-> Water + Proton + 1-Pyrroline-5-Carboxylate  (mitochondrion)
   Note: spontaneous reaction NCD

7. Pyrroline-5-Carboxylate Reductase, Mitochondrial, EC 1.5.1.2
   2 Proton + Nicotinamide Adenine Dinucleotide Phosphate - Reduced + 1-Pyrroline-5-Carboxylate -> Nicotinamide Adenine Dinucleotide Phosphate + L-Proline  (mitochondrion)
   Genes: PYCR1 or PYCR1

8. Proline Dehydrogenase, Mitochondrial, EC 1.5.99.8
   Flavin Adenine Dinucleotide Oxidized + L-Proline -> Proton + Flavin Adenine Dinucleotide Reduced + 1-Pyrroline-5-Carboxylate  (mitochondrion)
   Genes: PRODH
   Evidence: PMID 10192398

9. Pyrroline-5-Carboxylate Reductase, Mitochondrial, EC 1.5.1.2
   2 Proton + Nicotinamide Adenine Dinucleotide - Reduced + 1-Pyrroline-5-Carboxylate -> Nicotinamide Adenine Dinucleotide + L-Proline  (mitochondrion)
   Genes: PYCR1 or PYCR1
   Note: PRO1x is irreversible in the other direction

10. L-Proline, 2-Oxoglutarate:Oxygen Oxidoreductase (4-Hydroxylating), EC 1.14.11.2
   Oxygen + 2-Oxoglutarate + L-Proline -> Carbon Dioxide + Succinate + Trans-4-Hydroxy-L-Proline  (mitochondrion)
   Genes: P4HA2 or P4HA1 or P4HA3

11. Trans-4-Hydroxy-L-Proline:NAD+ 5-Oxidoreductase, EC 1.5.1.2
   Nicotinamide Adenine Dinucleotide + Trans-4-Hydroxy-L-Proline <-> 2 Proton + Nicotinamide Adenine Dinucleotide - Reduced + L-1-Pyrroline-3-Hydroxy-5-Carboxylate  (mitochondrion)
   Genes: PYCR2 or PYCR1
   Evidence: PMID 12514185, 3768405, 6250440, 675382

12. L-1-Pyrroline-3-Hydroxy-5-Carboxylate Dehydrogenase, EC 1.5.1.12
   2 Water + Nicotinamide Adenine Dinucleotide + L-1-Pyrroline-3-Hydroxy-5-Carboxylate -> Proton + Nicotinamide Adenine Dinucleotide - Reduced + Erythro-4-Hydroxy-L-Glutamate  (mitochondrion)
   Genes: ALDH4A1 or ALDH4A1
   Evidence: PMID 12660328, 15849464, 500817

13. L-Erythro-4-Hydroxyglutamate:2-Oxoglutarate Aminotransferase 2, Mitochondrial, EC 2.6.1.21
   Erythro-4-Hydroxy-L-Glutamate + Oxaloacetate -> L-Aspartate + 4-Hydroxy-2-Oxoglutarate  (mitochondrion)
   Genes: GOT2
   Evidence: PMID 12660328, 15849464
   Note: NCD SAB oaa -> asp-L

14. 2-Dehydro-3-Deoxy-Phosphogluconate Aldolase, Mitochondrial, EC 4.1.2.14
   4-Hydroxy-2-Oxoglutarate <-> Pyruvate + Glyoxylate  (mitochondrion)
   Evidence: PMID 12660328, 14193832, 15849464, 9783918
   Note: IT rxn is done by 4.1.2.14 and 4.1.3.16 mitochondrial isozyme - NCD

15. L-Erythro-4-Hydroxyglutamate:2-Oxoglutarate Aminotransferase, Mitochondrial, EC 2.6.1.1
   2-Oxoglutarate + Erythro-4-Hydroxy-L-Glutamate -> L-Glutamate + 4-Hydroxy-2-Oxoglutarate  (mitochondrion)
   Genes: GOT2
   Evidence: PMID 15849464

16. L-1-Pyrroline-3-Hydroxy-5-Carboxylate:NADP+ Oxidoreductase, EC 1.2.1.88
   2 Water + Nicotinamide Adenine Dinucleotide Phosphate + L-1-Pyrroline-3-Hydroxy-5-Carboxylate <-> Proton + Nicotinamide Adenine Dinucleotide Phosphate - Reduced + Erythro-4-Hydroxy-L-Glutamate  (mitochondrion)
   Genes: ALDH4A1
   Evidence: PMID 1286669, 2211729

17. L-1-Pyrroline-3-Hydroxy-5-Carboxylate Spontaneous Conversion to L-4-Hydroxyglutamate Semialdehyde, Mitochondrial, EC 5.3.1.9
   Water + Proton + L-1-Pyrroline-3-Hydroxy-5-Carboxylate <-> L-4-Hydroxyglutamic Semialdehyde  (mitochondrion)
   Evidence: PMID 12660328, 15849464
   Note: taken from KEGG map. No enzyme assigned, so assumed this is a non-enzymatic reaction. NCD

18. L-4-Hydroxyglutamate Semialdehyde Dehydrogenase, Mitochondrial, EC 1.2.1, 1.2.1.88
   Water + Nicotinamide Adenine Dinucleotide + L-4-Hydroxyglutamic Semialdehyde -> 2 Proton + Nicotinamide Adenine Dinucleotide - Reduced + Erythro-4-Hydroxy-L-Glutamate  (mitochondrion)
   Genes: ALDH4A1 or ALDH4A1
   Evidence: PMID 15849464

19. Trans-4-Hydroxy-L-Proline:NADP+ 5-Oxidoreductase, EC 1.5.1.2
   Nicotinamide Adenine Dinucleotide Phosphate + Trans-4-Hydroxy-L-Proline -> 2 Proton + Nicotinamide Adenine Dinucleotide Phosphate - Reduced + L-1-Pyrroline-3-Hydroxy-5-Carboxylate  (mitochondrion)
   Genes: PYCR2 or PYCR1
   Evidence: PMID 12514185, 3768405, 6250440, 675382

20. HMR 4783, EC 1.5.99.-
   Oxygen + Proton + Trans-4-Hydroxy-L-Proline -> 2 Water + L-1-Pyrroline-3-Hydroxy-5-Carboxylate  (mitochondrion)

21. 5'-Methylthioadenosine Phosphorylase, EC 2.4.2.28
   Orthophosphate + 5-Methylthioadenosine -> Adenine + 5-Methylthio-5-Deoxy-D-Ribose 1-Phosphate  (cytosol)
   Genes: MTAP
   Evidence: PMID 16000004, 2543672, 3091600

22. 5-Methylthioribose-1-Phosphate Isomerase, EC 5.3.1.23
   5-Methylthio-5-Deoxy-D-Ribose 1-Phosphate <-> 5-Methylthio-5-Deoxy-D-Ribulose 1-Phosphate  (cytosol)
   Evidence: PMID 2543672

23. 5-Methylthio-5-Deoxy-D-Ribulose 1-Phosphate Dehydratase, EC 4.2.1.109
   5-Methylthio-5-Deoxy-D-Ribulose 1-Phosphate -> Water + 2,3-Diketo-5-Methylthio-1-Phosphopentane  (cytosol)
   Evidence: PMID 2543672
   Note: JLR- Based on reaction given for B. subtilis (Sekowska A and A. Danchin paper(2002) )

24. 2, 3-Diketo-5-Methylthio-1-Phosphopentane Degradation Reaction
   Water + Oxygen + 2,3-Diketo-5-Methylthio-1-Phosphopentane -> 2 Proton + Orthophosphate + Formate + 2-Keto-4-Methylthiobutyrate  (cytosol)
   Evidence: PMID 2543672
   Note: JLR- based on B. subtilis and K. pneumoniae reactions (not sure about the h2o and h)

25. Nitric Oxide Synthase (Intermediate Forming), EC 1.14.13.39
   Oxygen + Proton + Nicotinamide Adenine Dinucleotide Phosphate - Reduced + L-Arginine -> Water + Nicotinamide Adenine Dinucleotide Phosphate + N-(Omega)-Hydroxyarginine  (cytosol)
   Genes: NOS3 or NOS2P2 or NOS1 or NOS2 or NOS2 or NOS2P1
   Evidence: PMID 7545544, 7558036

26. Nitric Oxide Synthase (No Forming), EC 1.14.13.39
   Oxygen + Nicotinamide Adenine Dinucleotide Phosphate - Reduced + N-(Omega)-Hydroxyarginine -> Water + Proton + Nicotinamide Adenine Dinucleotide Phosphate + L-Citrulline + Nitric Oxide  (cytosol)
   Genes: NOS3 or NOS2P2 or NOS1 or NOS2 or NOS2 or NOS2P1
   Evidence: PMID 7545544, 7558036

27. N- (Omega)-Hydroxyarginine, NADPH:Oxygen Oxidoreductase (Nitric-Oxide-Forming), EC 1.14.13.39
   2 Oxygen + Nicotinamide Adenine Dinucleotide Phosphate - Reduced + 2 N-(Omega)-Hydroxyarginine -> 2 Water + Proton + Nicotinamide Adenine Dinucleotide Phosphate + 2 L-Citrulline + 2 Nitric Oxide  (cytosol)
   Genes: NOS2 or NOS1 or NOS3
   Evidence: PMID 11125020, 7515853

28. Putrescine Acetyltransferase, EC 2.3.1.57
   Acetyl Coenzyme A + Putrescine -> Proton + Coenzyme A + N-Acetylputrescine  (cytosol)
   Genes: SAT1 or SAT2
   Evidence: PMID 12803540

29. N-Acetylputrescine: Oxygen Oxireductase (Deaminating), EC 1.4.3.4
   Water + Oxygen + N-Acetylputrescine -> Hydrogen Peroxide + Ammonium + 4-Acetamidobutanal  (cytosol)
   Genes: MAOA or MAOB
   Evidence: PMID 4156831

30. N4-Acetylaminobutanal:NAD+ Oxidoreductase, EC 1.2.1.36
   Water + Nicotinamide Adenine Dinucleotide + 4-Acetamidobutanal -> 2 Proton + Nicotinamide Adenine Dinucleotide - Reduced + 4-Acetamidobutanoate  (cytosol)
   Genes: ALDH1A2 or ALDH7A1 or ALDH1A1 or ALDH3A2 or ALDH1A2 or ALDH9A1 or ALDH1A2

31. Putrescine:Oxygen Oxidoreductase (Deaminating), EC 1.4.3.6
   Water + Oxygen + Putrescine -> Hydrogen Peroxide + Ammonium + 4-Aminobutanal  (cytosol)
   Genes: AOC1 or AOC2 or AOC3 or AOC2
   Evidence: PMID 9119395

32. L-Arginine, NADPH:Oxygen Oxidoreductase (Nitric-Oxide-Forming), EC 1.14.13.39
   2 Oxygen + 2 Nicotinamide Adenine Dinucleotide Phosphate - Reduced + L-Arginine -> 2 Water + 2 Nicotinamide Adenine Dinucleotide Phosphate + L-Citrulline + Nitric Oxide  (cytosol)
   Genes: NOS2 or NOS1 or NOS3
   Evidence: PMID 11125020, 7515853

33. Arginine Deiminase, EC 3.5.3.6
   Water + L-Arginine -> Ammonium + L-Citrulline  (cytosol)

34. L-Ornithine Carboxy-Lyase (Putrescine-Forming), EC 4.1.1.17
   Proton + Ornithine -> Putrescine + Carbon Dioxide  (extracellular space)
   Genes: ODC1
   Evidence: PMID 10623504, 15670771, 6853503, 8608396

35. Trans-4-Hydroxy-L-Proline:NAD+ 5-Oxidoreductase, EC 1.5.1.2
   Nicotinamide Adenine Dinucleotide + Trans-4-Hydroxy-L-Proline <-> 2 Proton + Nicotinamide Adenine Dinucleotide - Reduced + L-1-Pyrroline-3-Hydroxy-5-Carboxylate  (cytosol)
   Genes: PYCR2 or PYCR1
   Evidence: PMID 12514185, 3768405, 6250440, 675382

36. Trans-4-Hydroxy-L-Proline:NADP+ 5-Oxidoreductase, EC 1.5.1.2
   Nicotinamide Adenine Dinucleotide Phosphate + Trans-4-Hydroxy-L-Proline <-> 2 Proton + Nicotinamide Adenine Dinucleotide Phosphate - Reduced + L-1-Pyrroline-3-Hydroxy-5-Carboxylate  (cytosol)
   Genes: PYCR2 or PYCR1
   Evidence: PMID 12514185, 3768405, 6250440, 675382

37. Pyrroline-5-Carboxylate Reductase, EC 1.5.1.2
   2 Proton + Nicotinamide Adenine Dinucleotide Phosphate - Reduced + 1-Pyrroline-5-Carboxylate -> Nicotinamide Adenine Dinucleotide Phosphate + L-Proline  (cytosol)
   Genes: PYCR2 or PYCR3 or PYCR1
   Evidence: PMID 11458019

38. Proline Dehydrogenase, EC 1.5.99.8
   Flavin Adenine Dinucleotide Oxidized + L-Proline -> Proton + Flavin Adenine Dinucleotide Reduced + 1-Pyrroline-5-Carboxylate  (cytosol)
   Genes: PRODH2
   Evidence: PMID 10192398

39. L-Proline, 2-Oxoglutarate:Oxygen Oxidoreductase (4-Hydroxylating), EC 1.14.11.2
   Oxygen + 2-Oxoglutarate + L-Proline -> Carbon Dioxide + Succinate + Trans-4-Hydroxy-L-Proline  (cytosol)
   Genes: P4HA2 or P4HA1 or P4HA3

40. HMR 4782, EC 1.5.99.-
   Oxygen + Proton + Trans-4-Hydroxy-L-Proline -> 2 Water + L-1-Pyrroline-3-Hydroxy-5-Carboxylate  (cytosol)

Subsystem: Arginine and proline metabolism